One subsystem of SRR9205553.asm1 (Gibbons-Lab/2021_microbiome_course_data), a genome-scale metabolic model of an organism or community that the file does not name: 6 reactions and 4 genes.
The model file names no subsystems; reactions are grouped by the subsystem or pathway that their identifiers have in BiGG, VMH, KEGG or MetaCyc, so a group may be only a fragment of its pathway.

- 4-aminobenzoate-glutamate + H2O + H+ ⇌ 4-Aminobenzoate + D-Glutamate in the cytosol. DACL, no gene assigned.
- 2 Amino 4 hydroxy 6 hydroxymethyl 7 8 dihydropteridine + 4-Aminobenzoate → Dihydropteroate + H2O in the cytosol. Dihydropteroate synthase, encoded by k141_59_294.
- Folate + H+ + NADH → 7,8-Dihydrofolate + NAD+ in the cytosol. Dihydrofolate:NAD+ oxidoreductase (EC 1.5.1.3), encoded by k141_22_105.
- Dihydroneopterin → 2 Amino 4 hydroxy 6 hydroxymethyl 7 8 dihydropteridine + Glycolaldehyde in the cytosol. Dihydroneopterin aldolase, encoded by k141_103_390 or k141_113_176.
- Folate + 2 H+ + 2 NADH → 2 NAD+ + 5,6,7,8-Tetrahydrofolate in the cytosol. 5,6,7,8-Tetrahydrofolate:NAD+ oxidoreductase (EC 1.5.1.3), encoded by k141_22_105.
- Folate + 2 H+ + 2 NADPH → 2 NADP+ + 5,6,7,8-Tetrahydrofolate in the cytosol. 5,6,7,8-Tetrahydrofolate:NADP+ oxidoreductase (EC 1.5.1.3), encoded by k141_22_105.

Genes: k141_22_105, k141_103_390, k141_113_176, k141_59_294

Subsystem: Folate biosynthesis